Organism: Bos taurus
Category: Metabolite Pathway / Metabolic
Propagated by homology from SMP0022232

## Summary
A triglyceride (TG, triacylglycerol, TAG, or triacylglyceride) is an ester derived from glycerol and three fatty acids. Triglycerides are the main constituents of body fat in humans and other animals, as well as vegetable fat. They are also present in the blood to enable the bidirectional transference of adipose fat and blood glucose from the liver, and are a major component of human skin oils. (Wikipedia) De novo biosynthesis of triglycerides is also known as the phosphatidic acid pathway, and it is mainly associated with the liver and adipose tissue. All membrane-localized enzymes are coloured dark green in the image. First, dihydroxyacetone phosphate (or glycerone phosphate) from glycolysis is used by the cytosolic enzyme glycerol-3-phosphate dehydrogenase [NAD(+)] to synthesize sn-glycerol 3-phosphate. Second, the mitochondrial outer membrane enzyme glycerol-3-phosphate acyltransferase esterifies an acyl-group to the sn-1 position of sn-glycerol 3-phosphate to form 1-acyl-sn-glycerol 3-phosphate (lysophosphatidic acid or LPA). The next three steps are localized to the endoplasmic reticulum membrane. The enzyme 1-acyl-sn-glycerol-3-phosphate acyltransferase converts LPA into phosphatidic acid (1,2-diacyl-sn-glycerol 3-phosphate) by esterifying an acyl-group to the sn-2 position of the glycerol backbone. Next, magnesium-dependent phosphatidate phosphatase catalyzes the conversion of phosphatidic acid into diacylglycerol. Last, the enzyme diacylglycerol O-acyltransferase synthesizes triacylglycerol from diacylglycerol and a fatty acyl-CoA.

## Proteins
Glycerol-3-phosphate dehydrogenase [NAD(+)], cytoplasmic (GPD1, Q5EA88)

## Metabolites
Coenzyme A; DG(18:1(9Z)/24:0/0:0); Dihydroxyacetone phosphate; Erucoyl-CoA; Glycerol 3-phosphate; Hydrogen Ion; LysoPA(18:1(9Z)/0:0); NAD; NADH; Oleoyl-CoA; PA(18:1(9Z)/24:0); Phosphate; Tetracosanoyl-CoA  ; TG(18:1(9Z)/24:0/22:1(13Z)); Water

## Reactions among these elements
1. Dihydroxyacetone phosphate + NADH => Glycerol 3-phosphate + NAD; enzyme: Glycerol-3-phosphate dehydrogenase [NAD(+)], cytoplasmic (GPD1)
2. Oleoyl-CoA + Glycerol 3-phosphate => Coenzyme A + LysoPA(18:1(9Z)/0:0); enzyme: Glycerol-3-phosphate acyltransferase (GNPAT), glycerol-3-phosphate acyltransferase
3. LysoPA(18:1(9Z)/0:0) + Tetracosanoyl-CoA   => Coenzyme A + PA(18:1(9Z)/24:0); enzyme: 1-Acyl-sn-glycerol-3-phosphate acyltransferase (AGPAT1)
4. PA(18:1(9Z)/24:0) + Water => DG(18:1(9Z)/24:0/0:0) + Phosphate; enzyme: Phosphatidate phosphatase
5. DG(18:1(9Z)/24:0/0:0) + Erucoyl-CoA => TG(18:1(9Z)/24:0/22:1(13Z)) + Coenzyme A; enzyme: Diacylglycerol O-acyltransferase

## References
PMID 16305752, PMID 16276094, PMID 11860120, PMID 19393038, PMID 11827942, PMID 12077321

Pathway: De Novo Triacylglycerol Biosynthesis TG(18:1(9Z)/24:0/22:1(13Z)) (SMP0155056)